B. uniformis ATCC 8492 (complicatedZ/CGP): Fatty Acid Degradation
Organism: an organism or community that the file does not name
8 reactions and 1 gene.
The model file names no subsystems; reactions are grouped by the subsystem or pathway that their identifiers have in BiGG, VMH, KEGG or MetaCyc, so a group may be only a fragment of its pathway.

reaction | equation | compartment | EC | gene rule | PMID
Octanoyl-CoA:oxygen 2-oxidoreductase | FAD + H+ + Octanoyl-CoA <-> FADH2 + (2E)-Octenoyl-CoA | cytosol | 1.3.3.6, 1.3.99.-, 1.3.99.13 | FBBAKNMD_02550 | -
Lauroyl-CoA:(acceptor) 2,3-oxidoreductase | FAD + H+ + Lauroyl-CoA <-> FADH2 + (2E)-Dodecenoyl-CoA | cytosol | 1.3.3.6, 1.3.99.-, 1.3.99.13 | FBBAKNMD_02550 | -
Decanoyl-CoA:(acceptor) 2,3-oxidoreductase | FAD + H+ + Decanoyl-CoA <-> FADH2 + (2E)-Decenoyl-CoA | cytosol | 1.3.3.6, 1.3.99.-, 1.3.99.13 | FBBAKNMD_02550 | -
Glutaryl-CoA:(acceptor) 2,3-oxidoreductase (decarboxylating) | FAD + H+ + Glutaryl-CoA -> CO2 + Crotonyl-CoA + FADH2 | cytosol | 1.3.99.7 | FBBAKNMD_02550 | -
Butanoyl-CoA:oxygen 2-oxidoreductase | Crotonyl-CoA + FADH2 -> FAD + H+ + Butyryl-CoA | cytosol | 1.3.3.6, 1.3.8.1, 1.3.99.- | FBBAKNMD_02550 | -
Tetradecanoyl-CoA:(acceptor) 2,3-oxidoreductase | FAD + H+ + Myristoyl-CoA <-> FADH2 + (2E)-Tetradecenoyl-CoA | cytosol | 1.3.3.6, 1.3.99.-, 1.3.99.13 | FBBAKNMD_02550 | -
Palmitoyl-CoA:oxygen 2-oxidoreductase | FAD + H+ + Palmitoyl-CoA <-> FADH2 + (2E)-Hexadecenoyl-CoA | cytosol | 1.3.3.6, 1.3.8.9, 1.3.99.- | FBBAKNMD_02550 | -
Hexanoyl-CoA:(acceptor) 2,3-oxidoreductase | FAD + H+ + Hexanoyl-CoA <-> FADH2 + (2E)-Hexenoyl-CoA | cytosol | 1.3.3.6, 1.3.8.1, 1.3.99.- | FBBAKNMD_02550 | -